One subsystem of Gut microbiome atlas model msp_0582, a genome-scale metabolic model of [Clostridium] sp. CAG:632 (metagenomic species pangenome msp_0582): 11 reactions.
The model file names no subsystems; reactions are grouped by the subsystem or pathway that their identifiers have in BiGG, VMH, KEGG or MetaCyc, so a group may be only a fragment of its pathway.

1. 5'-deoxy-5-fluorocytidine aminohydrolase, EC 3.5.4.5
   NH3 + Doxifluridine => H2O + H+ + 5'-Deoxy-5-fluorocytidine  (cytosol)

2. 5,6-dihydro-5-fluorouracil amidohydrolase, EC 3.5.2.2
   H2O + 5-Fluorodihydrouracil => H+ + 2-Fluoro-3-ureidopropionic acid  (cytosol)

3. alpha-fluoro-beta-ureidopropionic acid amidohydrolase, EC 3.5.1.6
   H2O + 2 H+ + 2-Fluoro-3-ureidopropionic acid => CO2 + NH3 + alpha-Fluoro-beta-alanine  (cytosol)

4. 5-fluorouridine:phosphate alpha-D-ribosyltransferase, EC 2.4.2.3
   Ribose 1-phosphate + 5-FU <=> Phosphate + H+ + 5-Fluorouridine  (cytosol)

5. ATP:5-fluorouridine 5'-phosphotransferase, EC 2.7.1.48
   ATP + 5-Fluorouridine <=> ADP + 5-Fluorouridine monophosphate  (cytosol)

6. 5-fluorouridine monophosphate:diphosphate, EC 2.4.2.10
   PRPP + 5-FU => PPi + 5-Fluorouridine monophosphate  (cytosol)

7. 6-thioinosine 5'-monophosphate:diphosphate, EC 2.4.2.8
   PRPP + Mercaptopurine <=> PPi + 6-Thioinosine 5'-monophosphate  (cytosol)

8. 6-thioinosine 5'-monophosphate:NAD+ oxidoreductase, EC 1.1.1.205
   H2O + NAD + 6-Thioinosine 5'-monophosphate <=> NADH + H+ + 6-Thioxanthine 5'-monophosphate  (cytosol)

9. 6-methylthiopurine 5'-monophosphate ribonucleotide:diphosphate, EC 2.4.2.8
   PRPP + 6-Methylmercaptopurine => PPi + 6-Methylthioinosine-5'-monophosphate  (cytosol)

10. 6-thioguanosine monophosphate:diphosphate, EC 2.4.2.8
   PRPP + Thioguanine <=> PPi + 6-Thioguanosine monophosphate  (cytosol)

11. 6-thioxanthine 5'-monophosphate:L-glutamine amido-ligase, EC 6.3.5.2
   PPi + AMP + L-Glutamate + H+ + 6-Thioguanosine monophosphate => H2O + ATP + L-Glutamine + 6-Thioxanthine 5'-monophosphate  (cytosol)

Subsystem: Drug metabolism - other enzymes